One subsystem of 1768.39 (emmamglass/ProbioticsAndWomensHealth), a genome-scale metabolic model of Mycobacterium kansasii: 21 reactions and 32 genes.
The model file names no subsystems; reactions are grouped by the subsystem or pathway that their identifiers have in BiGG, VMH, KEGG or MetaCyc, so a group may be only a fragment of its pathway.
Gene identifiers with a prefix, such as salx:SALLE_v1c03860, appear to be sequence matches in KEGG and can belong to other species.

reaction | equation | compartment | EC | gene rule | PMID
Phosphoglucomutase | Ribose 1-phosphate <-> alpha-D-Ribose 5-phosphate | cytosol | 5.4.2.2, 5.4.2.7 | salx:SALLE_v1c03860 or mkn:MKAN_22765 | -
Transketolase | D-Xylulose5-phosphate + alpha-D-Ribose 5-phosphate <-> Glyceraldehyde3-phosphate + Sedoheptulose7-phosphate | cytosol | 2.2.1.1 | apv:Apar_0129 or rfa:A3L23_04943 or mkn:MKAN_27020 | -
2-Deoxy-D-Ribose-5-Phosphate Acetaldehyde-Lyase (D-Glyceraldehyde-3-Phosphate-Forming) | deoxyribose-5-phosphate <-> Glyceraldehyde3-phosphate + Acetaldehyde | cytosol | 4.1.2.4 | mkn:MKAN_18295 | -
Transaldolase | Sedoheptulose7-phosphate + Glyceraldehyde3-phosphate <-> D-fructose-6-phosphate + D-Erythrose4-phosphate | cytosol | 2.2.1.2 | mkn:MKAN_27015 | -
D-Fructose 6-phosphate:D-glyceraldehyde-3-phosphate glycolaldehyde transferase | D-Xylulose5-phosphate + D-Erythrose4-phosphate <-> Glyceraldehyde3-phosphate + 6-O-phosphonato-beta-D-fructofuranose | cytosol | 2.2.1.1 | apv:Apar_0129 or rfa:A3L23_04943 or mkn:MKAN_27020 | -
D-glucose:ubiquinone oxidoreductase | Q + ALPHA-D-GLUCOSE <-> Gluconolactone + QH2 | cytosol | 1.1.5.2 | gba:J421_0882 | -
D-glucose:NADP+ 1-oxidoreductase | NADP + ALPHA-D-GLUCOSE <-> NADPH + H+ + Gluconolactone | cytosol | 1.1.1.119 | ccai:NAS2_0753 | -
beta-D-Glucose:NADP+ 1-oxoreductase | NADP + beta-D-Glucose <-> NADPH + H+ + Gluconolactone | cytosol | 1.1.1.119, 1.1.1.47 | gal:A0U94_04185 or tro:trd_0910 | -
beta-D-Glucose:NAD+ 1-oxoreductase | NAD + beta-D-Glucose <-> NADH + H+ + Gluconolactone | cytosol | 1.1.1.118, 1.1.1.47 | gal:A0U94_04185 or tro:trd_0910 | -
Gluconokinase | GLCN + ATP <-> ADP + H+ + 6-Phospho-D-gluconate | cytosol | 2.7.1.12 | ttk:TST_0022 or mkn:MKAN_01695 | -
6-Phosphogluconolactonase | 6-phospho-D-glucono-1-5-lactone + H2O <-> 6-Phospho-D-gluconate + H+ | cytosol | 3.1.1.31 | mkn:MKAN_27000 | -
Phosphogluconate Dehydrogenase (Decarboxylating) | NADP + 6-Phospho-D-gluconate <-> D-Ribulose5-phosphate + NADPH + CO2 | cytosol | 1.1.1.351, 1.1.1.44 | mkr:MKOR_00050 or mkn:MKAN_07910 or mkn:MKAN_00420 or snu:SPNA45_01674 | -
5-phosphoribose isomerase | ribose-5-phosphate <-> D-Ribulose5-phosphate | cytosol | 5.3.1.6 | mkn:MKAN_05460 | -
Erythrose-4-Phosphate Epimerase | D-Ribulose5-phosphate <-> D-Xylulose5-phosphate | cytosol | 5.1.3.1 | mkn:MKAN_26725 | -
D-Xylulose 5-Phosphate D-Glyceraldehyde-3-Phosphate-Lyase (Adding Phosphate; Acetyl-Phosphate-Forming) | D-Xylulose5-phosphate + Phosphate -> H2O + Glyceraldehyde3-phosphate + Acetylphosphate | cytosol | 4.1.2.22, 4.1.2.9 | mkn:MKAN_00575 | -
6-phosphoglucose dehydrogenase | NADP + beta-D-Glucose 6-phosphate <-> NADPH + H+ + 6-phospho-D-glucono-1-5-lactone | cytosol | 1.1.1.49 | mkn:MKAN_27010 or mkn:MKAN_07915 | -
Ribokinase | D-Ribose + ATP <-> ADP + H+ + ribose-5-phosphate | cytosol | 2.7.1.15 | mkn:MKAN_05270 or lne:FZC33_09500 or myv:G155_19545 | -
5-phosphoribose pyrophosphorylase | ATP + ribose-5-phosphate <-> AMP + H+ + PRPP | cytosol | 2.7.6.1 | mkn:MKAN_08505 | -
Deoxyribokinase | ADP + H+ + deoxyribose-5-phosphate <-> Thyminose + ATP | cytosol | 2.7.1.15 | mkn:MKAN_05270 or lne:FZC33_09500 or myv:G155_19545 | -
ATP:(R)-glycerate 2-phosphotransferase | ATP + Glycerate <-> ADP + H+ + 2-Phospho-D-glycerate | cytosol | 2.7.1.-, 2.7.1.165, 2.7.1.31 | nah:F5544_25185 or caer:CSV91_07250 or mkn:MKAN_02935 | -
D-Gluconate:(acceptor) 2-oxidoreductase | FAD + GLCN <-> 2-Dehydro-D-gluconate + FADH2 | cytosol | 1.1.99.3 | ppla:BBI15_15765 or hye:AM218_15150 | -

Subsystem: Pentose phosphate pathway